79880.20 (emmamglass/ProbioticsAndWomensHealth): D-Alanine metabolism
Organism: Shouchella clausii
4 reactions and 8 genes.
The model file names no subsystems; reactions are grouped by the subsystem or pathway that their identifiers have in BiGG, VMH, KEGG or MetaCyc, so a group may be only a fragment of its pathway.
Gene identifiers with a prefix, such as ckp:ckrop_1741, appear to be sequence matches in KEGG and can belong to other species.

1. ALAR, EC 5.1.1.1
   L-Alanine <-> D-Alanine  (cytosol)
   Genes: ckp:ckrop_1741 or bcl:ABC0807 or rrs:RoseRS_2559 or gsb:GSUB_13230

2. D-Alanine:poly(ribitol phosphate) ligase (AMP-forming), EC 6.1.1.13
   (Ribitol phosphate)n + ATP + D-Alanine <-> O-D-Alanyl-poly(ribitol phosphate) + PPi + AMP + H+  (cytosol)
   Genes: scu:SCE1572_03220

3. ALAALAr, EC 6.3.2.4
   ATP + 2 D-Alanine -> Ala-Ala + ADP + Phosphate + H+  (cytosol)
   Genes: bcl:ABC2907 or nid:NPIRD3C_1106

4. D-Alanine Aminotransferase, EC 2.6.1.21
   2-Oxoglutarate + D-Alanine <-> Pyruvate + D-Glutamate  (cytosol)
   Genes: bcl:ABC2489